One subsystem of SRR9275141.asm1 (Gibbons-Lab/2021_microbiome_course_data), a genome-scale metabolic model of an organism or community that the file does not name: 204 reactions and 95 genes (part 1 of 2).
The model file names no subsystems; reactions are grouped by the subsystem or pathway that their identifiers have in BiGG, VMH, KEGG or MetaCyc, so a group may be only a fragment of its pathway.

reaction | equation | compartment | EC | gene rule | PMID
1,2 diacylglycerol transport via flipping (periplasm to cytoplasm, n-C14:0) | 1,2-Diacyl-sn-glycerol (ditetradecanoyl, n-C14:0) [periplasm] → 1,2-Diacyl-sn-glycerol (ditetradecanoyl, n-C14:0) [cytosol] | several | - | - | -
1,2 diacylglycerol transport via flipping (periplasm to cytoplasm, n-C14:1) | 1,2-Diacyl-sn-glycerol (ditetradec-7-enoyl, n-C14:1) [periplasm] → 1,2-Diacyl-sn-glycerol (ditetradec-7-enoyl, n-C14:1) [cytosol] | several | - | - | -
1,2 diacylglycerol transport via flipping (periplasm to cytoplasm, n-C16:0) | 1,2-Diacyl-sn-glycerol (dihexadecanoyl, n-C16:0) [periplasm] → 1,2-Diacyl-sn-glycerol (dihexadecanoyl, n-C16:0) [cytosol] | several | - | - | -
1,2 diacylglycerol transport via flipping (periplasm to cytoplasm, n-C16:1) | 1,2-Diacyl-sn-glycerol (dihexadec-9-enoyl, n-C16:1) [periplasm] → 1,2-Diacyl-sn-glycerol (dihexadec-9-enoyl, n-C16:1) [cytosol] | several | - | - | -
1,2 diacylglycerol transport via flipping (periplasm to cytoplasm, n-C18:0) | 1,2-Diacyl-sn-glycerol (dioctadecanoyl, n-C18:0) [periplasm] → 1,2-Diacyl-sn-glycerol (dioctadecanoyl, n-C18:0) [cytosol] | several | - | - | -
1,2 diacylglycerol transport via flipping (periplasm to cytoplasm, n-C18:1) | 1,2-Diacyl-sn-glycerol (dioctadec-11-enoyl, n-C18:1) [periplasm] → 1,2-Diacyl-sn-glycerol (dioctadec-11-enoyl, n-C18:1) [cytosol] | several | - | - | -
2 5 diketo D gluconate transport via proton symport  reversible  periplasm | 2,5-diketo-D-gluconate [periplasm] + H+ [periplasm] → 2,5-diketo-D-gluconate [cytosol] + H+ [cytosol] | several | - | - | -
2-Acyl-sn-glycero-3-phosphoethanolamine (n-C12:0) transporter via facilitated diffusion (periplasm) | 2-Acyl-sn-glycero-3-phosphoethanolamine (n-C12:0) [periplasm] → 2-Acyl-sn-glycero-3-phosphoethanolamine (n-C12:0) [cytosol] | several | - | - | -
2-Acyl-sn-glycero-3-phosphoethanolamine (n-C14:0) transporter via facilitated diffusion (periplasm) | 2-Acyl-sn-glycero-3-phosphoethanolamine (n-C14:0) [periplasm] → 2-Acyl-sn-glycero-3-phosphoethanolamine (n-C14:0) [cytosol] | several | - | - | -
2-Acyl-sn-glycero-3-phosphoethanolamine (n-C14:1) transporter via facilitated diffusion (periplasm) | 2-Acyl-sn-glycero-3-phosphoethanolamine (n-C14:1) [periplasm] → 2-Acyl-sn-glycero-3-phosphoethanolamine (n-C14:1) [cytosol] | several | - | - | -
2-Acyl-sn-glycero-3-phosphoethanolamine (n-C16:0) transporter via facilitated diffusion (periplasm) | 2-Acyl-sn-glycero-3-phosphoethanolamine (n-C16:0) [periplasm] → 2-Acyl-sn-glycero-3-phosphoethanolamine (n-C16:0) [cytosol] | several | - | - | -
2-Acyl-sn-glycero-3-phosphoethanolamine (n-C16:1) transporter via facilitated diffusion (periplasm) | 2-Acyl-sn-glycero-3-phosphoethanolamine (n-C16:1) [periplasm] → 2-Acyl-sn-glycero-3-phosphoethanolamine (n-C16:1) [cytosol] | several | - | - | -
2-Acyl-sn-glycero-3-phosphoethanolamine (n-C18:0) transporter via facilitated diffusion (periplasm) | 2-Acyl-sn-glycero-3-phosphoethanolamine (n-C18:0) [periplasm] → 2-Acyl-sn-glycero-3-phosphoethanolamine (n-C18:0) [cytosol] | several | - | - | -
2-Acyl-sn-glycero-3-phosphoethanolamine (n-C18:1) transporter via facilitated diffusion (periplasm) | 2-Acyl-sn-glycero-3-phosphoethanolamine (n-C18:1) [periplasm] → 2-Acyl-sn-glycero-3-phosphoethanolamine (n-C18:1) [cytosol] | several | - | - | -
2-Acyl-sn-glycero-3-phosphoglycerol (n-C12:0) transporter via facilitated diffusion (periplasm) | 2-Acyl-sn-glycero-3-phosphoglycerol (n-C12:0) [periplasm] → 2-Acyl-sn-glycero-3-phosphoglycerol (n-C12:0) [cytosol] | several | - | - | -
2-Acyl-sn-glycero-3-phosphoglycerol (n-C14:0) transporter via facilitated diffusion (periplasm) | 2-Acyl-sn-glycero-3-phosphoglycerol (n-C14:0) [periplasm] → 2-Acyl-sn-glycero-3-phosphoglycerol (n-C14:0) [cytosol] | several | - | - | -
2-Acyl-sn-glycero-3-phosphoglycerol (n-C14:1) transporter via facilitated diffusion (periplasm) | 2-Acyl-sn-glycero-3-phosphoglycerol (n-C14:1) [periplasm] → 2-Acyl-sn-glycero-3-phosphoglycerol (n-C14:1) [cytosol] | several | - | - | -
2-Acyl-sn-glycero-3-phosphoglycerol (n-C16:0) transporter via facilitated diffusion (periplasm) | 2-Acyl-sn-glycero-3-phosphoglycerol (n-C16:0) [periplasm] → 2-Acyl-sn-glycero-3-phosphoglycerol (n-C16:0) [cytosol] | several | - | - | -
2-Acyl-sn-glycero-3-phosphoglycerol (n-C16:1) transporter via facilitated diffusion (periplasm) | 2-Acyl-sn-glycero-3-phosphoglycerol (n-C16:1) [periplasm] → 2-Acyl-sn-glycero-3-phosphoglycerol (n-C16:1) [cytosol] | several | - | - | -
2-Acyl-sn-glycero-3-phosphoglycerol (n-C18:0) transporter via facilitated diffusion (periplasm) | 2-Acyl-sn-glycero-3-phosphoglycerol (n-C18:0) [periplasm] → 2-Acyl-sn-glycero-3-phosphoglycerol (n-C18:0) [cytosol] | several | - | - | -
2-Acyl-sn-glycero-3-phosphoglycerol (n-C18:1) transporter via facilitated diffusion (periplasm) | 2-Acyl-sn-glycero-3-phosphoglycerol (n-C18:1) [periplasm] → 2-Acyl-sn-glycero-3-phosphoglycerol (n-C18:1) [cytosol] | several | - | - | -
2 ketogluconate transporter | 2-Dehydro-D-gluconate [periplasm] + H+ [periplasm] → 2-Dehydro-D-gluconate [cytosol] + H+ [cytosol] | several | - | - | -
3OXOADPt LPAREN pp RPAREN | 3-Oxoadipate [periplasm] + H+ [periplasm] → 3-Oxoadipate [cytosol] + H+ [cytosol] | several | - | k141_59_23 | -
4-aminobutyrate transport in via proton symport (periplasm) | 4-Aminobutanoate [periplasm] + H+ [periplasm] → 4-Aminobutanoate [cytosol] + H+ [cytosol] | several | - | k141_42_199 | -
N-Acetyl-D-glucosamine transport via PEP:Pyr PTS  (periplasm) | N-Acetyl-D-glucosamine [periplasm] + Phosphoenolpyruvate [cytosol] → N-Acetyl-D-glucosamine 6-phosphate [cytosol] + Pyruvate [cytosol] | several | - | k141_14_139 or k141_45_49 or (k141_14_139 and k141_45_49) | -
Adenine transport via proton symport (reversible) (periplasm) | Adenine [periplasm] + H+ [periplasm] → Adenine [cytosol] + H+ [cytosol] | several | - | k141_36_45 or k141_37_7 | -
AEP transport via ABC system periplasm | 2-Aminoethylphosphonate [periplasm] + ATP [cytosol] + H2O [cytosol] → 2-Aminoethylphosphonate [cytosol] + ADP [cytosol] + H+ [cytosol] + Phosphate [cytosol] | several | - | k141_36_23 or k141_45_100 | -
2-oxoglutarate reversible transport via symport (periplasm) | 2-Oxoglutarate [periplasm] + H+ [periplasm] → 2-Oxoglutarate [cytosol] + H+ [cytosol] | several | - | k141_59_23 | -
D-alanyl-D-alanine (DalaDala) transport via ABC system (periplasm) | D-Alanyl-D-alanine [periplasm] + ATP [cytosol] + H2O [cytosol] → ADP [cytosol] + D-Alanyl-D-alanine [cytosol] + H+ [cytosol] + Phosphate [cytosol] | several | - | (k141_42_180 and k141_42_181) or (k141_26_102 and k141_42_180 and k141_42_181) or (k141_26_100 and k141_26_102 and k141_26_60 and k141_26_61) or (k141_26_102 and k141_26_60 and k141_26_61 and k141_42_180) or (k141_26_102 and k141_26_61 and k141_36_40 and k141_42_179) or (k141_26_100 and k141_26_102 and k141_26_60 and k141_26_61 and k141_26_63) or (k141_26_102 and k141_26_61 and k141_36_40 and k141_42_179 and k141_42_183) | -
L-alanine transport via ABC system (periplasm) | L-Alanine [periplasm] + ATP [cytosol] + H2O [cytosol] → ADP [cytosol] + L-Alanine [cytosol] + H+ [cytosol] + Phosphate [cytosol] | several | - | k141_14_45 and k141_14_46 and k141_14_47 and k141_14_48 | -
L-alanine transport in via proton symport (periplasm) | L-Alanine [periplasm] + H+ [periplasm] → L-Alanine [cytosol] + H+ [cytosol] | several | - | k141_12_36 | -
Arbutin transport via PEP:Pyr PTS (periplasm) | Arbutin [periplasm] + Phosphoenolpyruvate [cytosol] → Arbutin 6-phosphate [cytosol] + Pyruvate [cytosol] | several | - | k141_45_49 or (k141_14_139 and k141_45_49) | -
L-arabinose transport via ABC system (periplasm) | L-Arabinose [periplasm] + ATP [cytosol] + H2O [cytosol] → ADP [cytosol] + L-Arabinose [cytosol] + H+ [cytosol] + Phosphate [cytosol] | several | 3.6.3.17 | k141_14_77 or k141_14_80 or k141_59_3 | -
L-arabinose transport via proton symport (periplasm) | L-Arabinose [periplasm] + H+ [periplasm] → L-Arabinose [cytosol] + H+ [cytosol] | several | - | k141_14_140 | -
L-arginine transport via ABC system (periplasm) | L-Arginine [periplasm] + ATP [cytosol] + H2O [cytosol] → ADP [cytosol] + L-Arginine [cytosol] + H+ [cytosol] + Phosphate [cytosol] | several | 3.6.3.21 | k141_42_140 or (k141_15_52 and k141_55_3) or (k141_42_140 and k141_55_3) or (k141_15_51 and k141_59_14 and k141_59_16) or (k141_15_52 and k141_42_95 and k141_55_4) or (k141_15_52 and k141_42_95 and k141_59_13) or (k141_42_140 and k141_55_3 and k141_55_4) | -
L lysine transport in via proton symport  periplasm | L-Arginine [periplasm] + H+ [periplasm] → L-Arginine [cytosol] + H+ [cytosol] | several | - | k141_38_39 | -
L-asparagine reversible transport via proton symport (periplasm) | L-Asparagine [periplasm] + H+ [periplasm] → L-Asparagine [cytosol] + H+ [cytosol] | several | - | k141_38_39 | -
Arsenite transporter via sodium antiport (periplasm) | Arsenite [cytosol] + Sodium [periplasm] → Arsenite [periplasm] + Sodium [cytosol] | several | - | k141_36_122 | -
L-aspartate transport via ABC system (periplasm) | L-Aspartate [periplasm] + ATP [cytosol] + H2O [cytosol] → ADP [cytosol] + L-Aspartate [cytosol] + H+ [cytosol] + Phosphate [cytosol] | several | 3.6.3.21 | (k141_42_140 and k141_59_16) or (k141_59_14 and k141_59_16) or (k141_15_51 and k141_59_14 and k141_59_16) or (k141_42_140 and k141_59_14 and k141_59_16) | -
L-aspartate uptake via facillitated diffusion | L-Aspartate [periplasm] ⇌ L-Aspartate [cytosol] | several | - | - | -
Beta-alanine transport in via proton symport (periplasm) | Beta-Alanine [periplasm] + H+ [periplasm] → Beta-Alanine [cytosol] + H+ [cytosol] | several | - | k141_12_36 or k141_42_199 | -
Bicarbonate transport via ABC system (periplasm) | ATP [cytosol] + H2O [cytosol] + Bicarbonate [periplasm] → ADP [cytosol] + H+ [cytosol] + Bicarbonate [cytosol] + Phosphate [cytosol] | several | - | k141_36_40 | -
Calcium transport via ABC system (periplasm) | ATP [cytosol] + Calcium [periplasm] + H2O [cytosol] → ADP [cytosol] + Calcium [cytosol] + H+ [cytosol] + Phosphate [cytosol] | several | 3.6.3.8 | k141_17_18 or k141_26_54 | -
Lysine/Cadaverine antiporter (periplasm) | 1,5-Diaminopentane [cytosol] + H+ [periplasm] + L-Lysine [periplasm] → 1,5-Diaminopentane [periplasm] + H+ [cytosol] + L-Lysine [cytosol] | several | - | - | -
Cellobiose transport via PEPPyr PTS | Cellobiose [extracellular space] + Phosphoenolpyruvate [cytosol] → 6-Phospho-beta-D-glucosyl-(1,4)-D-glucose [cytosol] + Pyruvate [cytosol] | several | - | k141_45_49 or (k141_14_139 and k141_45_49) | -
L-Cysteinylglycine (Cys-Gly) transport via ABC system (periplasm) | ATP [cytosol] + Cys Gly [periplasm] + H2O [cytosol] → ADP [cytosol] + Cys Gly [cytosol] + H+ [cytosol] + Phosphate [cytosol] | several | - | (k141_26_100 and k141_26_102 and k141_26_60 and k141_26_61) or (k141_26_102 and k141_26_60 and k141_26_61 and k141_42_180) or (k141_26_102 and k141_26_61 and k141_36_40 and k141_42_179) or (k141_26_100 and k141_26_102 and k141_26_60 and k141_26_61 and k141_26_63) or (k141_26_102 and k141_26_61 and k141_36_40 and k141_42_179 and k141_42_183) | -
Chitobiose transport via PEP:Pyr PTS (periplasm) | N,N'-diacetylchitobiose [periplasm] + Phosphoenolpyruvate [cytosol] → Diacetylchitobiose-6-phosphate [cytosol] + Pyruvate [cytosol] | several | - | k141_45_49 | -
Citrate proton symport periplasm | Citrate [periplasm] + H+ [periplasm] → Citrate [cytosol] + H+ [cytosol] | several | - | k141_59_23 or k141_60_59 | -
Chloramphenicol transport via diffusion  periplasm to cytosol | Chloramphenicol [periplasm] → Chloramphenicol [cytosol] | several | - | - | -
CO2 transporter via diffusion (periplasm) | CO2 [periplasm] ⇌ CO2 [cytosol] | several | - | none (spontaneous) | -
Creatine transport via proton symport  reversible  periplasm | Creatine cytosol [periplasm] + H+ [periplasm] → Creatine cytosol [cytosol] + H+ [cytosol] | several | - | k141_59_23 | -
L-carnitine transport via ABC system (periplasm) | ATP [cytosol] + L-Carnitine [periplasm] + H2O [cytosol] → ADP [cytosol] + L-Carnitine [cytosol] + H+ [cytosol] + Phosphate [cytosol] | several | - | k141_2_8 | -
L-carnitine outward transport (H+ antiport) | L-Carnitine [periplasm] + H+ [periplasm] → L-Carnitine [cytosol] + H+ [cytosol] | several | - | k141_59_23 | -
Cretinine transport via proton symport  reversible  periplasm | Creatinine [periplasm] + H+ [periplasm] → Creatinine [cytosol] + H+ [cytosol] | several | - | - | -
Crotonobetaine transport via ABC system (periplasm) | ATP [cytosol] + Crotonobetaine [periplasm] + H2O [cytosol] → ADP [cytosol] + Crotonobetaine [cytosol] + H+ [cytosol] + Phosphate [cytosol] | several | - | k141_2_8 | -
Cronobetaine outward transport (H+ antiport) | Crotonobetaine [periplasm] + H+ [periplasm] ⇌ Crotonobetaine [cytosol] + H+ [cytosol] | several | - | k141_59_23 | -
Copper transport via ABC system (periplasm) | ATP [cytosol] + Copper [periplasm] + H2O [cytosol] → ADP [cytosol] + Copper [cytosol] + H+ [cytosol] + Phosphate [cytosol] | several | 3.6.3.4 | k141_45_51 or (k141_42_19 and k141_42_20) | -
Co transport via diffusion (periplasm to cytosol) | Carbon monoxide [periplasm] ⇌ Carbon monoxide [cytosol] | several | - | none (spontaneous) | -
D-alanine transport via ABC peptide transporter | D-Alanine [periplasm] + ATP [cytosol] + H2O [cytosol] → ADP [cytosol] + D-Alanine [cytosol] + H+ [cytosol] + Phosphate [cytosol] | several | - | k141_14_45 and k141_14_46 and k141_14_47 and k141_14_48 | -
D-alanine transport in via proton symport (periplasm) | D-Alanine [periplasm] + H+ [periplasm] → D-Alanine [cytosol] + H+ [cytosol] | several | - | k141_12_36 | -
D-serine transport in via proton symport (periplasm) | H+ [periplasm] + D-Serine [periplasm] → H+ [cytosol] + D-Serine [cytosol] | several | - | k141_12_36 | -
1-deoxy-d-xyluose transport | 1-deoxy-D-xylulose [periplasm] + H+ [periplasm] → 1-deoxy-D-xylulose [cytosol] + H+ [cytosol] | several | - | - | -
Ethanolamine transport in via proton symport | Ethanolamine [periplasm] + H+ [periplasm] → Ethanolamine [cytosol] + H+ [cytosol] | several | - | k141_42_172 | -
Formaldehyde transport via diffusion (periplasm) | Formaldehyde [periplasm] ⇌ Formaldehyde [cytosol] | several | - | none (spontaneous) | -
Enterochelin transport2 via ABC system periplasm | ATP [cytosol] + Enterochelin [cytosol] + H2O [cytosol] → ADP [cytosol] + Enterochelin [periplasm] + H+ [cytosol] + Phosphate [cytosol] | several | - | k141_12_16 | -
Fructose transport via PEP:Pyr PTS (f6p generating) (periplasm) | D-Fructose [periplasm] + Phosphoenolpyruvate [cytosol] → D-Fructose 6-phosphate [cytosol] + Pyruvate [cytosol] | several | - | k141_45_49 | -
D-fructose transport via PEP:Pyr PTS (periplasm) | D-Fructose [periplasm] + Phosphoenolpyruvate [cytosol] → D-Fructose 1-phosphate [cytosol] + Pyruvate [cytosol] | several | - | k141_45_49 | -
Sn-glycerol-3-phosphocholine transport via ABC system (periplasm) | ATP [cytosol] + Sn-Glycero-3-phosphocholine [periplasm] + H2O [cytosol] → ADP [cytosol] + Sn-Glycero-3-phosphocholine [cytosol] + H+ [cytosol] + Phosphate [cytosol] | several | - | (k141_14_132 and k141_17_13) or (k141_17_13 and k141_26_119) or (k141_17_13 and k141_42_191 and k141_6_6) | -
Sn-glycerol-3-phosphoethanolamine transport via ABC system (periplasm) | ATP [cytosol] + Sn-Glycero-3-phosphoethanolamine [periplasm] + H2O [cytosol] → ADP [cytosol] + Sn-Glycero-3-phosphoethanolamine [cytosol] + H+ [cytosol] + Phosphate [cytosol] | several | - | (k141_14_132 and k141_17_13) or (k141_17_13 and k141_26_119) or (k141_17_13 and k141_42_191 and k141_6_6) | -
Sn-glycerol-3-phosphoglycerol transport via ABC system (periplasm) | ATP [cytosol] + Glycerophosphoglycerol [periplasm] + H2O [cytosol] → ADP [cytosol] + Glycerophosphoglycerol [cytosol] + H+ [cytosol] + Phosphate [cytosol] | several | - | (k141_14_132 and k141_17_13) or (k141_17_13 and k141_26_119) or (k141_17_13 and k141_42_191 and k141_6_6) | -
Sn-glycerol-3-phosphoethanolamine transport via ABC system (periplasm) | ATP [cytosol] + Sn-Glycero-3-phospho-1-inositol [periplasm] + H2O [cytosol] → ADP [cytosol] + Sn-Glycero-3-phospho-1-inositol [cytosol] + H+ [cytosol] + Phosphate [cytosol] | several | - | (k141_14_132 and k141_17_13) or (k141_17_13 and k141_26_119) or (k141_17_13 and k141_42_191 and k141_6_6) | -
Sn-glycerol-3-phosphoserine transport via ABC system (periplasm) | ATP [cytosol] + Glycerophosphoserine [periplasm] + H2O [cytosol] → ADP [cytosol] + Glycerophosphoserine [cytosol] + H+ [cytosol] + Phosphate [cytosol] | several | - | (k141_14_132 and k141_17_13) or (k141_17_13 and k141_26_119) or (k141_17_13 and k141_42_191 and k141_6_6) | -
D-galactose transport via ABC system (periplasm) | ATP [cytosol] + D-Galactose [periplasm] + H2O [cytosol] → ADP [cytosol] + D-Galactose [cytosol] + H+ [cytosol] + Phosphate [cytosol] | several | 3.6.3.17 | k141_59_2 or (k141_14_76 and k141_14_77) or (k141_14_77 and k141_59_2) or (k141_59_1 and k141_59_2 and k141_59_4) or (k141_59_1 and k141_59_2 and k141_59_3 and k141_59_4) | -
D-galactose transport in via proton symport (periplasm) | D-Galactose [periplasm] + H+ [periplasm] → D-Galactose [cytosol] + H+ [cytosol] | several | - | k141_14_140 | -
D-glucose transport via ABC system (periplasm) | ATP [cytosol] + D-Glucose [periplasm] + H2O [cytosol] → ADP [cytosol] + D-Glucose [cytosol] + H+ [cytosol] + Phosphate [cytosol] | several | 3.6.3.17 | k141_59_2 or (k141_14_76 and k141_14_77) or (k141_14_77 and k141_59_2) or (k141_17_13 and k141_45_37) | -
D-glucose transport via PEP:Pyr PTS (periplasm) | D-Glucose [periplasm] + Phosphoenolpyruvate [cytosol] → D-Glucose 6-phosphate [cytosol] + Pyruvate [cytosol] | several | - | k141_45_49 | -
D-glucose transport in via proton symport (periplasm) | D-Glucose [periplasm] + H+ [periplasm] → D-Glucose [cytosol] + H+ [cytosol] | several | - | k141_14_140 | -
L-glutamine transport via ABC system (periplasm) | ATP [cytosol] + L-Glutamine [periplasm] + H2O [cytosol] → ADP [cytosol] + L-Glutamine [cytosol] + H+ [cytosol] + Phosphate [cytosol] | several | 3.6.3.21 | (k141_15_52 and k141_55_3) or (k141_42_139 and k141_59_16) or (k141_15_51 and k141_42_139 and k141_55_3) or (k141_15_51 and k141_42_139 and k141_59_16) | -
Glutarate reversible transport via symport  periplasm | Glutarate [periplasm] + H+ [periplasm] → Glutarate [cytosol] + H+ [cytosol] | several | - | k141_59_23 | -
L-glutamate transport via ABC system (periplasm) | ATP [cytosol] + L-Glutamate [periplasm] + H2O [cytosol] → ADP [cytosol] + L-Glutamate [cytosol] + H+ [cytosol] + Phosphate [cytosol] | several | 3.6.3.21 | (k141_42_140 and k141_59_16) or (k141_59_14 and k141_59_16) or (k141_15_51 and k141_59_14 and k141_59_16) or (k141_42_140 and k141_59_14 and k141_59_16) | -
Glyceraldehyde facilitated diffusion (periplasm) | D-Glyceraldehyde [periplasm] ⇌ D-Glyceraldehyde [cytosol] | several | - | k141_45_50 | -
Sn-Glycerol 3-phosphate transport via ABC system (periplasm) | ATP [cytosol] + Glycerol 3-phosphate [periplasm] + H2O [cytosol] → ADP [cytosol] + Glycerol 3-phosphate [cytosol] + H+ [cytosol] + Phosphate [cytosol] | several | 3.6.3.20 | (k141_14_132 and k141_17_13) or (k141_17_13 and k141_26_119) or (k141_17_13 and k141_42_191 and k141_6_6) | -
Glycerol transport via channel (periplasm) | Glycerol [cytosol] ⇌ Glycerol [periplasm] | several | - | k141_45_50 (can also be spontaneous) | -
Guanine transport in via proton symport (periplasm) | Guanine [periplasm] + H+ [periplasm] → Guanine [cytosol] + H+ [cytosol] | several | - | k141_36_45 or k141_37_7 | -
Guanine transport via diffusion (periplasm) | Guanine [periplasm] ⇌ Guanine [cytosol] | several | - | k141_37_7 or k141_60_43 | -
H2O transport via diffusion (periplasm) | H2O [periplasm] ⇌ H2O [cytosol] | several | - | k141_42_223 or k141_45_50 (can also be spontaneous) | -
Mercury  Hg2  transport via diffusion  periplasm to cytoplasm | Mercury charged 2 [periplasm] → Mercury charged 2 [cytosol] | several | - | - | -
L-histidine transport via ABC system (periplasm) | ATP [cytosol] + H2O [cytosol] + L-Histidine [periplasm] → ADP [cytosol] + H+ [cytosol] + L-Histidine [cytosol] + Phosphate [cytosol] | several | 3.6.3.21 | k141_42_140 or (k141_42_140 and k141_55_3) or (k141_15_51 and k141_59_14 and k141_59_16) or (k141_42_140 and k141_55_3 and k141_59_15) or (k141_14_45 and k141_14_46 and k141_14_47 and k141_14_48) | -
L-histidine reversible transport via proton symport (periplasm) | H+ [periplasm] + L-Histidine [periplasm] → H+ [cytosol] + L-Histidine [cytosol] | several | - | k141_12_40 | -
L-homoserineserine efflux via proton symport | H+ [periplasm] + L-Homoserine [cytosol] → H+ [cytosol] + L-Homoserine [periplasm] | several | - | k141_31_61 | -
Hypoxanthine transport in via proton symport (periplasm) | H+ [periplasm] + Hypoxanthine [periplasm] → H+ [cytosol] + Hypoxanthine [cytosol] | several | - | k141_37_7 | -
Hypoxanthine transport (periplasm) | Hypoxanthine [periplasm] ⇌ Hypoxanthine [cytosol] | several | - | k141_37_7 | -
Isocitrate transport in via proton symport | H+ [periplasm] + Isocitrate [periplasm] → H+ [cytosol] + Isocitrate [cytosol] | several | - | k141_60_59 | -
L-lysine transport via ABC system (periplasm) | ATP [cytosol] + H2O [cytosol] + L-Lysine [periplasm] → ADP [cytosol] + H+ [cytosol] + L-Lysine [cytosol] + Phosphate [cytosol] | several | 3.6.3.21 | k141_42_140 or (k141_15_52 and k141_55_3) or (k141_15_52 and k141_59_16) or (k141_42_140 and k141_55_3) or (k141_42_140 and k141_55_3 and k141_55_4) or (k141_15_49 and k141_15_52 and k141_55_3 and k141_59_13) | -
L-lysine transport in via proton symport (periplasm) | H+ [periplasm] + L-Lysine [periplasm] → H+ [cytosol] + L-Lysine [cytosol] | several | - | k141_38_39 | -
Maltohexaose transport via ABC system (periplasm) | ATP [cytosol] + H2O [cytosol] + Maltohexaose [periplasm] → ADP [cytosol] + H+ [cytosol] + Maltohexaose [cytosol] + Phosphate [cytosol] | several | - | (k141_14_64 and k141_17_13) or (k141_17_13 and k141_2_8) | -
Maltose transport via ABC system (periplasm) | ATP [cytosol] + H2O [cytosol] + Maltose [periplasm] → ADP [cytosol] + H+ [cytosol] + Maltose [cytosol] + Phosphate [cytosol] | several | 3.6.3.19 | (k141_14_64 and k141_17_13) or (k141_17_13 and k141_2_8) | -
Maltose transport via PEP:Pyr PTS (periplasm) | Maltose [periplasm] + Phosphoenolpyruvate [cytosol] → Maltose 6'-phosphate [cytosol] + Pyruvate [cytosol] | several | - | k141_45_49 | -
D-mannose transport via PEP:Pyr PTS (periplasm) | D-Mannose [periplasm] + Phosphoenolpyruvate [cytosol] → D-Mannose 6-phosphate [cytosol] + Pyruvate [cytosol] | several | - | k141_45_49 | -
Melibiose transport in via symport (periplasm) | H+ [periplasm] + Melibiose [periplasm] → H+ [cytosol] + Melibiose [cytosol] | several | - | k141_15_22 | -
Methanol reversible transport via diffusion (periplasm) | Methanol [periplasm] ⇌ Methanol [cytosol] | several | - | none (spontaneous) | -
D-methionine transport via ABC system (periplasm) | ATP [cytosol] + H2O [cytosol] + D-Methionine [periplasm] → ADP [cytosol] + H+ [cytosol] + D-Methionine [cytosol] + Phosphate [cytosol] | several | - | k141_36_117 or (k141_36_116 and k141_36_117) | -
S-methylmethionine permease (periplasm) | H+ [periplasm] + S-Methyl-L-methionine [periplasm] → H+ [cytosol] + S-Methyl-L-methionine [cytosol] | several | - | k141_38_39 | -
Ammonium transport out via K+ antiport (periplasm) | Potassium [cytosol] + Ammonium [periplasm] → Potassium [periplasm] + Ammonium [cytosol] | several | - | k141_45_25 | -

Subsystem: Transport, Inner Membrane